# Teichoic acid biosynthesis - Rhodococcus sp. WAY2
KEGG pathway rhwy00552
Organism: Rhodococcus sp. WAY2 (Prokaryotes > Bacteria > Actinomycetota > Rhodococcus)
Genes are placed on KEGG's reference pathway by orthology. The organism may not use every step.
Only part of this genome's gene assignments is listed here.
Class: Metabolism > Glycan biosynthesis and metabolism

Reactions:
  di-trans,poly-cis-Undecaprenyl diphosphate => di-trans,poly-cis-Undecaprenyl phosphate. di-trans,poly-cis-Undecaprenyl diphosphate + H2O <=> di-trans,poly-cis-Undecaprenyl phosphate + Orthophosphate (R05627, EC 3.6.1.27). Catalysed by undecaprenyl-diphosphatase: uppP (GFS60_02885).
  UDP-N-acetyl-D-glucosamine + di-trans,poly-cis-Undecaprenyl phosphate => N-Acetyl-alpha-D-glucosaminyl-diphospho-ditrans,octacis-undecaprenol. UDP-N-acetyl-D-glucosamine + di-trans,poly-cis-Undecaprenyl phosphate <=> N-Acetyl-alpha-D-glucosaminyl-diphospho-ditrans,octacis-undecaprenol + UMP (R12859, EC 2.7.8.33). Catalysed by UDP-GlcNAc:undecaprenyl-phosphate/decaprenyl-phosphate GlcNAc-1-phosphate transferase: rfe (GFS60_02294).
